AOryzifermentans (Anna-cell/mimeco): salinosporamide A biosynthesis
Organism: an organism or community that the file does not name
12 reactions and 2 genes.

1. Adenosine:phosphate alpha-D-ribosyltransferase (rxn01138_c0), EC 2.4.2.1
   Phosphate + Adenosine <=> Adenine + Ribose 1-phosphate  (cytosol)
   Genes: WP_063353770.1
   KEGG R01561; MetaNetX MNXR103343

2. Deoxyadenosine:orthophosphate ribosyltransferase (rxn01859_c0), EC 2.4.2.1
   Phosphate + Deoxyadenosine <=> Adenine + deoxyribose-1-phosphate  (cytosol)
   Genes: WP_063353770.1
   KEGG R02557; MetaNetX MNXR103344

3. Deoxyguanosine:orthophosphate ribosyltransferase (rxn01446_c0), EC 2.4.2.1
   Phosphate + Deoxyguanosine <=> Guanine + deoxyribose-1-phosphate  (cytosol)
   Genes: WP_063353770.1
   KEGG R01969; MetaNetX MNXR103346

4. guanosine:phosphate alpha-D-ribosyltransferase (rxn01548_c0), EC 2.4.2.1
   Phosphate + Guanosine <=> Ribose 1-phosphate + Guanine  (cytosol)
   Genes: WP_063353770.1
   KEGG R02147; MetaNetX MNXR103345

5. inosine:phosphate alpha-D-ribosyltransferase (rxn01358_c0), EC 2.4.2.1
   Phosphate + Inosine <=> Ribose 1-phosphate + HYXN  (cytosol)
   Genes: WP_063353770.1
   KEGG R01863; MetaNetX MNXR103347

6. Deoxyinosine:orthophosphate ribosyltransferase (rxn01985_c0), EC 2.4.2.1
   Phosphate + Deoxyinosine <=> HYXN + deoxyribose-1-phosphate  (cytosol)
   Genes: WP_063353770.1
   KEGG R02748; MetaNetX MNXR103348

7. deoxyuridine:orthophosphate 2-deoxy-D-ribosyltransferase (rxn01799_c0), EC 2.4.2.1
   Phosphate + Deoxyuridine <=> Uracil + deoxyribose-1-phosphate  (cytosol)
   Genes: WP_063353770.1
   KEGG R02484; MetaNetX MNXR97818

8. purine-nucleoside:phosphate ribosyltransferase (rxn01684_c0), EC 2.4.2.1
   Phosphate + Nebularine <=> Ribose 1-phosphate + Purine  (cytosol)
   Genes: WP_063353770.1
   KEGG R08368; MetaNetX MNXR103350

9. Chorismate pyruvatemutase (rxn01256_c0), EC 5.4.99.5
   Chorismate => Prephenate  (cytosol)
   Genes: WP_006117437.1
   KEGG R01715; MetaNetX MNXR96708

10. N-Ribosylnicotinamide:orthophosphate ribosyltransferase (rxn01646_c0), EC 2.4.2.1
   Phosphate + N-Ribosylnicotinamide => H+ + Ribose 1-phosphate + Nicotinamide  (cytosol)
   Genes: WP_063353770.1
   KEGG R02294; MetaNetX MNXR103048

11. Nicotinate D-ribonucleoside:orthophosphate ribosyltransferase (rxn01647_c0), EC 2.4.2.1
   Phosphate + Nicotinate D-ribonucleoside => H+ + Ribose 1-phosphate + Niacin  (cytosol)
   Genes: WP_063353770.1
   KEGG R02295; MetaNetX MNXR102011

12. Xanthosine:orthophosphate ribosyltransferase (rxn01649_c0), EC 2.4.2.1
   Phosphate + Xanthosine => Ribose 1-phosphate + XAN  (cytosol)
   Genes: WP_063353770.1
   KEGG R02297; MetaNetX MNXR103349